Metabolic pathways - Pseudoalteromonas shioyasakiensis (part 1 of 7)
KEGG pathway psho01100
Organism: Pseudoalteromonas shioyasakiensis (Prokaryotes > Bacteria > other Gammaproteobacteria > Pseudoalteromonas)
Projected from a reference pathway through KEGG orthologs, so not all of it need apply to this organism.
Class: Pathway map

beta-Oxidation (module M00087, complete in this genome):
(1) Palmitoyl-CoA <=> trans-Hexadec-2-enoyl-CoA. Palmitoyl-CoA + FAD <=> trans-Hexadec-2-enoyl-CoA + FADH2 (R01279, EC 1.3.99.-). Catalysed by acyl-CoA dehydrogenase: KQ246_07420.
(2) trans-Hexadec-2-enoyl-CoA <=> (S)-3-Hydroxyhexadecanoyl-CoA. (S)-3-Hydroxyhexadecanoyl-CoA <=> trans-Hexadec-2-enoyl-CoA + H2O (R04738, EC 4.2.1.17). Catalysed by 3-hydroxyacyl-CoA dehydrogenase / enoyl-CoA hydratase / 3-hydroxybutyryl-CoA epimerase: fadJ (KQ246_02350).
(3) (S)-3-Hydroxyhexadecanoyl-CoA <=> 3-Oxopalmitoyl-CoA. (S)-3-Hydroxyhexadecanoyl-CoA + NAD+ <=> 3-Oxopalmitoyl-CoA + NADH + H+ (R04737, EC 1.1.1.35). Catalysed by 3-hydroxyacyl-CoA dehydrogenase / enoyl-CoA hydratase / 3-hydroxybutyryl-CoA epimerase: fadJ.
(4) 3-Oxopalmitoyl-CoA <=> Tetradecanoyl-CoA + Acetyl-CoA. Tetradecanoyl-CoA + Acetyl-CoA <=> CoA + 3-Oxopalmitoyl-CoA (R03991, EC 2.3.1.16). Catalysed by acetyl-CoA acyltransferase: fadI (KQ246_02345), fadA (KQ246_14395).
(5) Tetradecanoyl-CoA <=> trans-Tetradec-2-enoyl-CoA. Tetradecanoyl-CoA + FAD <=> trans-Tetradec-2-enoyl-CoA + FADH2 (R03990, EC 1.3.99.-). Catalysed by acyl-CoA dehydrogenase: KQ246_07420.
(6) trans-Tetradec-2-enoyl-CoA <=> (S)-3-Hydroxytetradecanoyl-CoA. (S)-3-Hydroxytetradecanoyl-CoA <=> trans-Tetradec-2-enoyl-CoA + H2O (R04740, EC 4.2.1.17). Catalysed by 3-hydroxyacyl-CoA dehydrogenase / enoyl-CoA hydratase / 3-hydroxybutyryl-CoA epimerase: fadJ.
(7) (S)-3-Hydroxytetradecanoyl-CoA <=> 3-Oxotetradecanoyl-CoA. (S)-3-Hydroxytetradecanoyl-CoA + NAD+ <=> 3-Oxotetradecanoyl-CoA + NADH (R04739, EC 1.1.1.35). Catalysed by 3-hydroxyacyl-CoA dehydrogenase / enoyl-CoA hydratase / 3-hydroxybutyryl-CoA epimerase: fadJ.
(8) 3-Oxotetradecanoyl-CoA <=> Lauroyl-CoA + Acetyl-CoA. Lauroyl-CoA + Acetyl-CoA <=> CoA + 3-Oxotetradecanoyl-CoA (R03858, EC 2.3.1.16). Catalysed by acetyl-CoA acyltransferase: fadI, fadA.
(9) Lauroyl-CoA <=> 2-trans-Dodecenoyl-CoA. Lauroyl-CoA + FAD <=> 2-trans-Dodecenoyl-CoA + FADH2 (R03857, EC 1.3.99.-). Catalysed by acyl-CoA dehydrogenase: KQ246_07420.
(10) 2-trans-Dodecenoyl-CoA <=> (S)-3-Hydroxydodecanoyl-CoA. (S)-3-Hydroxydodecanoyl-CoA <=> 2-trans-Dodecenoyl-CoA + H2O (R04170, EC 4.2.1.17). Catalysed by 3-hydroxyacyl-CoA dehydrogenase / enoyl-CoA hydratase / 3-hydroxybutyryl-CoA epimerase: fadJ.
(11) (S)-3-Hydroxydodecanoyl-CoA <=> 3-Oxododecanoyl-CoA. (S)-3-Hydroxydodecanoyl-CoA + NAD+ <=> 3-Oxododecanoyl-CoA + NADH + H+ (R04741, EC 1.1.1.35). Catalysed by 3-hydroxyacyl-CoA dehydrogenase / enoyl-CoA hydratase / 3-hydroxybutyryl-CoA epimerase: fadJ.
(12) 3-Oxododecanoyl-CoA <=> Decanoyl-CoA + Acetyl-CoA. Decanoyl-CoA + Acetyl-CoA <=> CoA + 3-Oxododecanoyl-CoA (R04742, EC 2.3.1.16). Catalysed by acetyl-CoA acyltransferase: fadI, fadA.
(13) Decanoyl-CoA <=> trans-Dec-2-enoyl-CoA. Decanoyl-CoA + FAD <=> trans-Dec-2-enoyl-CoA + FADH2 (R04754, EC 1.3.99.-). Catalysed by acyl-CoA dehydrogenase: KQ246_07420.
(14) trans-Dec-2-enoyl-CoA <=> (S)-Hydroxydecanoyl-CoA. (S)-Hydroxydecanoyl-CoA <=> trans-Dec-2-enoyl-CoA + H2O (R04744, EC 4.2.1.17). Catalysed by 3-hydroxyacyl-CoA dehydrogenase / enoyl-CoA hydratase / 3-hydroxybutyryl-CoA epimerase: fadJ.
(15) (S)-Hydroxydecanoyl-CoA <=> 3-Oxodecanoyl-CoA. Reaction R04743. No gene is listed for this step.
(16) 3-Oxodecanoyl-CoA <=> Octanoyl-CoA + Acetyl-CoA. Octanoyl-CoA + Acetyl-CoA <=> CoA + 3-Oxodecanoyl-CoA (R03778, EC 2.3.1.16). Catalysed by acetyl-CoA acyltransferase: fadI, fadA.
(17) Octanoyl-CoA <=> trans-Oct-2-enoyl-CoA. Octanoyl-CoA + FAD <=> trans-Oct-2-enoyl-CoA + FADH2 (R03777, EC 1.3.99.-). Catalysed by acyl-CoA dehydrogenase: KQ246_07420.
(18) trans-Oct-2-enoyl-CoA <=> (S)-3-Hydroxyoctanoyl-CoA. (S)-3-Hydroxyoctanoyl-CoA <=> trans-Oct-2-enoyl-CoA + H2O (R04746, EC 4.2.1.17). Catalysed by 3-hydroxyacyl-CoA dehydrogenase / enoyl-CoA hydratase / 3-hydroxybutyryl-CoA epimerase: fadJ.
(19) (S)-3-Hydroxyoctanoyl-CoA <=> 3-Oxooctanoyl-CoA. (S)-3-Hydroxyoctanoyl-CoA + NAD+ <=> 3-Oxooctanoyl-CoA + NADH + H+ (R04745, EC 1.1.1.35). Catalysed by 3-hydroxyacyl-CoA dehydrogenase / enoyl-CoA hydratase / 3-hydroxybutyryl-CoA epimerase: fadJ.
(20) 3-Oxooctanoyl-CoA <=> Hexanoyl-CoA + Acetyl-CoA. Hexanoyl-CoA + Acetyl-CoA <=> CoA + 3-Oxooctanoyl-CoA (R04747, EC 2.3.1.16). Catalysed by acetyl-CoA acyltransferase: fadI, fadA.
(21) Hexanoyl-CoA <=> trans-Hex-2-enoyl-CoA. Hexanoyl-CoA + FAD <=> trans-Hex-2-enoyl-CoA + FADH2 (R04751, EC 1.3.99.-). Catalysed by acyl-CoA dehydrogenase: KQ246_07420.
(22) trans-Hex-2-enoyl-CoA <=> (S)-Hydroxyhexanoyl-CoA. (S)-Hydroxyhexanoyl-CoA <=> trans-Hex-2-enoyl-CoA + H2O (R04749, EC 4.2.1.17). Catalysed by 3-hydroxyacyl-CoA dehydrogenase / enoyl-CoA hydratase / 3-hydroxybutyryl-CoA epimerase: fadJ.
(23) (S)-Hydroxyhexanoyl-CoA <=> 3-Oxohexanoyl-CoA. (S)-Hydroxyhexanoyl-CoA + NAD+ <=> 3-Oxohexanoyl-CoA + NADH + H+ (R04748, EC 1.1.1.35). Catalysed by 3-hydroxyacyl-CoA dehydrogenase / enoyl-CoA hydratase / 3-hydroxybutyryl-CoA epimerase: fadJ.
(24) 3-Oxohexanoyl-CoA <=> Butanoyl-CoA + Acetyl-CoA. Acetyl-CoA + Butanoyl-CoA <=> CoA + 3-Oxohexanoyl-CoA (R01177, EC 2.3.1.16, 2.3.1.9). Catalysed by acetyl-CoA C-acetyltransferase: KQ246_05720; acetyl-CoA acyltransferase: fadI, fadA.
(25) Butanoyl-CoA <=> Crotonoyl-CoA. Butanoyl-CoA + FAD <=> FADH2 + Crotonoyl-CoA (R01175, EC 1.3.99.-). Catalysed by acyl-CoA dehydrogenase: KQ246_07420.
(26) Crotonoyl-CoA <=> (S)-3-Hydroxybutanoyl-CoA. (S)-3-Hydroxybutanoyl-CoA <=> Crotonoyl-CoA + H2O (R03026, EC 4.2.1.17). Catalysed by 3-hydroxyacyl-CoA dehydrogenase / enoyl-CoA hydratase / 3-hydroxybutyryl-CoA epimerase: fadJ.
(27) (S)-3-Hydroxybutanoyl-CoA <=> Acetoacetyl-CoA. (S)-3-Hydroxybutanoyl-CoA + NAD+ <=> Acetoacetyl-CoA + NADH + H+ (R01975, EC 1.1.1.35). Catalysed by 3-hydroxyacyl-CoA dehydrogenase / enoyl-CoA hydratase / 3-hydroxybutyryl-CoA epimerase: fadJ.
(28) Acetoacetyl-CoA <=> Acetyl-CoA. 2 Acetyl-CoA <=> CoA + Acetoacetyl-CoA (R00238, EC 2.3.1.16, 2.3.1.9). Catalysed by acetyl-CoA C-acetyltransferase: KQ246_05720; acetyl-CoA acyltransferase: fadI, fadA.

Pentose phosphate pathway (Pentose phosphate cycle) (module M00004, complete in this genome):
(1) beta-D-Glucose 6-phosphate <=> D-Glucono-1,5-lactone 6-phosphate. beta-D-Glucose 6-phosphate + NADP+ <=> D-Glucono-1,5-lactone 6-phosphate + NADPH + H+ (R02736, EC 1.1.1.363, 1.1.1.49). Catalysed by glucose-6-phosphate 1-dehydrogenase: zwf (KQ246_03125). Alternatively: beta-D-Glucose 6-phosphate + NAD+ <=> D-Glucono-1,5-lactone 6-phosphate + NADH + H+ (R10907, EC 1.1.1.363). Catalysed by glucose-6-phosphate 1-dehydrogenase: zwf.
(2) D-Glucono-1,5-lactone 6-phosphate <=> 6-Phospho-D-gluconate. D-Glucono-1,5-lactone 6-phosphate + H2O <=> 6-Phospho-D-gluconate (R02035, EC 3.1.1.31). Catalysed by 6-phosphogluconolactonase: pgl (KQ246_03130); 6-phosphogluconolactonase: KQ246_09935.
(3) 6-Phospho-D-gluconate <=> D-Ribulose 5-phosphate. 6-Phospho-D-gluconate + NADP+ <=> D-Ribulose 5-phosphate + CO2 + NADPH + H+ (R01528, EC 1.1.1.44). Catalysed by 6-phosphogluconate dehydrogenase: gndA (KQ246_05125). Alternatively: 6-Phospho-D-gluconate + NAD+ <=> D-Ribulose 5-phosphate + CO2 + NADH + H+ (R10221, EC 1.1.1.343). Catalysed by 6-phosphogluconate dehydrogenase: gndA.
(4) D-Ribulose 5-phosphate <=> D-Xylulose 5-phosphate (R01529, EC 5.1.3.1). Catalysed by ribulose-phosphate 3-epimerase: rpe (KQ246_16785).
(5) From the product of step 3: D-Ribulose 5-phosphate <=> D-Ribose 5-phosphate. D-Ribose 5-phosphate <=> D-Ribulose 5-phosphate (R01056, EC 5.3.1.6). Catalysed by ribose 5-phosphate isomerase A: rpiA (KQ246_01140).
(6) D-Ribose 5-phosphate + D-Xylulose 5-phosphate <=> Sedoheptulose 7-phosphate + D-Glyceraldehyde 3-phosphate. Sedoheptulose 7-phosphate + D-Glyceraldehyde 3-phosphate <=> D-Ribose 5-phosphate + D-Xylulose 5-phosphate (R01641, EC 2.2.1.1). Catalysed by transketolase: tkt (KQ246_10970), tkt (KQ246_14020).
(7) Sedoheptulose 7-phosphate + D-Glyceraldehyde 3-phosphate <=> D-Erythrose 4-phosphate + D-Fructose 6-phosphate (R08575, EC 2.2.1.2). Catalysed by transaldolase: tal (KQ246_14015).
(8) D-Erythrose 4-phosphate + D-Xylulose 5-phosphate <=> D-Fructose 6-phosphate + D-Glyceraldehyde 3-phosphate. D-Fructose 6-phosphate + D-Glyceraldehyde 3-phosphate <=> D-Erythrose 4-phosphate + D-Xylulose 5-phosphate (R01067, EC 2.2.1.1). Catalysed by transketolase: tkt.
(9) D-Fructose 6-phosphate <=> alpha-D-Glucose 6-phosphate. alpha-D-Glucose 6-phosphate <=> D-Fructose 6-phosphate (R13199, EC 5.3.1.9). Catalysed by glucose-6-phosphate isomerase: pgi (KQ246_03120).
(10) alpha-D-Glucose 6-phosphate <=> beta-D-Glucose 6-phosphate (R02739, EC 5.1.3.15, 5.3.1.9). Catalysed by glucose-6-phosphate 1-epimerase: KQ246_13850; glucose-6-phosphate isomerase: pgi.

Valine/isoleucine biosynthesis, pyruvate => valine / 2-oxobutanoate => isoleucine (module M00019, complete in this genome):
(1) Pyruvate <=> (S)-2-Acetolactate. (S)-2-Acetolactate + CO2 <=> 2 Pyruvate (R00226, EC 2.2.1.6). Catalysed by acetolactate synthase I/II/III large subunit: KQ246_15985; acetolactate synthase I/III small subunit: ilvN (KQ246_17625); acetolactate synthase II small subunit: ilvM (KQ246_15990).
(2) (S)-2-Acetolactate <=> 3-Hydroxy-3-methyl-2-oxobutanoic acid (R05071, EC 1.1.1.86). Catalysed by ketol-acid reductoisomerase: ilvC (KQ246_08335).
(3) 3-Hydroxy-3-methyl-2-oxobutanoic acid => (R)-2,3-Dihydroxy-3-methylbutanoate. (R)-2,3-Dihydroxy-3-methylbutanoate + NADP+ <=> 3-Hydroxy-3-methyl-2-oxobutanoic acid + NADPH + H+ (R04440, EC 1.1.1.86). Catalysed by ketol-acid reductoisomerase: ilvC.
  Alternative to steps 2-3: (S)-2-Acetolactate => (R)-2,3-Dihydroxy-3-methylbutanoate. (R)-2,3-Dihydroxy-3-methylbutanoate + NADP+ <=> (S)-2-Acetolactate + NADPH + H+ (R04439, EC 1.1.1.86). Catalysed by ketol-acid reductoisomerase: ilvC.
(4) (R)-2,3-Dihydroxy-3-methylbutanoate <=> 3-Methyl-2-oxobutanoic acid. (R)-2,3-Dihydroxy-3-methylbutanoate <=> 3-Methyl-2-oxobutanoic acid + H2O (R04441, EC 4.2.1.9). Catalysed by dihydroxy-acid dehydratase: ilvD (KQ246_15995).
(5) 3-Methyl-2-oxobutanoic acid <=> L-Valine. L-Valine + 2-Oxoglutarate <=> 3-Methyl-2-oxobutanoic acid + L-Glutamate (R01214, EC 2.6.1.42). Catalysed by branched-chain amino acid aminotransferase: KQ246_04515.
(6) New starting compound: 2-Oxobutanoate <=> (S)-2-Aceto-2-hydroxybutanoate. Pyruvate + 2-Oxobutanoate <=> (S)-2-Aceto-2-hydroxybutanoate + CO2 (R08648, EC 2.2.1.6). Catalysed by acetolactate synthase I/II/III large subunit: KQ246_15985; acetolactate synthase I/III small subunit: ilvN; acetolactate synthase II small subunit: ilvM.
(7) (S)-2-Aceto-2-hydroxybutanoate <=> (R)-3-Hydroxy-3-methyl-2-oxopentanoate (R05069, EC 1.1.1.86). Catalysed by ketol-acid reductoisomerase: ilvC.
(8) (R)-3-Hydroxy-3-methyl-2-oxopentanoate => (R)-2,3-Dihydroxy-3-methylpentanoate. (R)-2,3-Dihydroxy-3-methylpentanoate + NADP+ <=> (R)-3-Hydroxy-3-methyl-2-oxopentanoate + NADPH + H+ (R05068, EC 1.1.1.86). Catalysed by ketol-acid reductoisomerase: ilvC.
(9) (R)-2,3-Dihydroxy-3-methylpentanoate <=> (S)-3-Methyl-2-oxopentanoic acid. (R)-2,3-Dihydroxy-3-methylpentanoate <=> (S)-3-Methyl-2-oxopentanoic acid + H2O (R05070, EC 4.2.1.9). Catalysed by dihydroxy-acid dehydratase: ilvD.
(10) (S)-3-Methyl-2-oxopentanoic acid <=> L-Isoleucine. L-Isoleucine + 2-Oxoglutarate <=> (S)-3-Methyl-2-oxopentanoic acid + L-Glutamate (R02199, EC 2.6.1.42). Catalysed by branched-chain amino acid aminotransferase: KQ246_04515.

Lysine biosynthesis, succinyl-DAP pathway, aspartate => lysine (module M00016, complete in this genome):
(1) L-Aspartate <=> 4-Phospho-L-aspartate. ATP + L-Aspartate <=> ADP + 4-Phospho-L-aspartate (R00480, EC 2.7.2.4). Catalysed by aspartate kinase: KQ246_10200; bifunctional aspartokinase / homoserine dehydrogenase 1: thrA (KQ246_00905).
(2) 4-Phospho-L-aspartate <=> L-Aspartate 4-semialdehyde. L-Aspartate 4-semialdehyde + Orthophosphate + NADP+ <=> 4-Phospho-L-aspartate + NADPH + H+ (R02291, EC 1.2.1.11). Catalysed by aspartate-semialdehyde dehydrogenase: KQ246_08075, asd (KQ246_18080).
(3) L-Aspartate 4-semialdehyde <=> (2S,4S)-4-Hydroxy-2,3,4,5-tetrahydrodipicolinate. L-Aspartate 4-semialdehyde + Pyruvate <=> (2S,4S)-4-Hydroxy-2,3,4,5-tetrahydrodipicolinate + H2O (R10147, EC 4.3.3.7). Catalysed by 4-hydroxy-tetrahydrodipicolinate synthase: dapA (KQ246_15280), dapA (KQ246_20900).
(4) (2S,4S)-4-Hydroxy-2,3,4,5-tetrahydrodipicolinate <=> 2,3,4,5-Tetrahydrodipicolinate. 2,3,4,5-Tetrahydrodipicolinate + NAD+ + H2O <=> (2S,4S)-4-Hydroxy-2,3,4,5-tetrahydrodipicolinate + NADH + H+ (R04198, EC 1.17.1.8). Catalysed by 4-hydroxy-tetrahydrodipicolinate reductase: dapB (KQ246_06805). Alternatively: 2,3,4,5-Tetrahydrodipicolinate + NADP+ + H2O <=> (2S,4S)-4-Hydroxy-2,3,4,5-tetrahydrodipicolinate + NADPH + H+ (R04199, EC 1.17.1.8). Catalysed by 4-hydroxy-tetrahydrodipicolinate reductase: dapB.
(5) 2,3,4,5-Tetrahydrodipicolinate <=> N-Succinyl-2-L-amino-6-oxoheptanedioate. Succinyl-CoA + 2,3,4,5-Tetrahydrodipicolinate + H2O <=> CoA + N-Succinyl-2-L-amino-6-oxoheptanedioate (R04365, EC 2.3.1.117). Catalysed by 2,3,4,5-tetrahydropyridine-2,6-dicarboxylate N-succinyltransferase: dapD (KQ246_08800), KQ246_15275.
(6) N-Succinyl-2-L-amino-6-oxoheptanedioate <=> N-Succinyl-LL-2,6-diaminoheptanedioate. N-Succinyl-LL-2,6-diaminoheptanedioate + 2-Oxoglutarate <=> N-Succinyl-2-L-amino-6-oxoheptanedioate + L-Glutamate (R04475, EC 2.6.1.17). Catalysed by acetylornithine/N-succinyldiaminopimelate aminotransferase: KQ246_12915, KQ246_21095.
(7) N-Succinyl-LL-2,6-diaminoheptanedioate <=> LL-2,6-Diaminoheptanedioate. N-Succinyl-LL-2,6-diaminoheptanedioate + H2O <=> Succinate + LL-2,6-Diaminoheptanedioate (R02734, EC 3.5.1.18). Catalysed by succinyl-diaminopimelate desuccinylase: dapE (KQ246_02865), dapE (KQ246_04180).
(8) LL-2,6-Diaminoheptanedioate <=> meso-2,6-Diaminoheptanedioate (R02735, EC 5.1.1.7). Catalysed by diaminopimelate epimerase: dapF (KQ246_14890).
(9) meso-2,6-Diaminoheptanedioate <=> L-Lysine. meso-2,6-Diaminoheptanedioate <=> L-Lysine + CO2 (R00451, EC 4.1.1.20). Catalysed by diaminopimelate decarboxylase: KQ246_15270.

Methionine biosynthesis, aspartate => homoserine => methionine (module M00017, complete in this genome):
(1) L-Aspartate <=> 4-Phospho-L-aspartate. Reaction R00480 (KQ246_10200, thrA), as in step 1 of module M00016.
(2) 4-Phospho-L-aspartate <=> L-Aspartate 4-semialdehyde. Reaction R02291 (KQ246_08075, asd), as in step 2 of module M00016.
(3) L-Aspartate 4-semialdehyde <=> L-Homoserine. L-Homoserine + NAD+ <=> L-Aspartate 4-semialdehyde + NADH + H+ (R01773, EC 1.1.1.3). Catalysed by bifunctional aspartokinase / homoserine dehydrogenase 1: thrA. Alternatively: L-Homoserine + NADP+ <=> L-Aspartate 4-semialdehyde + NADPH + H+ (R01775, EC 1.1.1.3). Catalysed by bifunctional aspartokinase / homoserine dehydrogenase 1: thrA.
(4) L-Homoserine <=> O-Succinyl-L-homoserine. Succinyl-CoA + L-Homoserine <=> CoA + O-Succinyl-L-homoserine (R01777, EC 2.3.1.46). Catalysed by homoserine O-acetyltransferase/O-succinyltransferase: KQ246_13670; homoserine O-succinyltransferase/O-acetyltransferase: metA (KQ246_01365).
(5) O-Succinyl-L-homoserine <=> L-Cystathionine. O-Succinyl-L-homoserine + L-Cysteine <=> L-Cystathionine + Succinate (R03260, EC 2.5.1.48). Catalysed by cystathionine gamma-synthase: metB (KQ246_16630).
(6) From the product of step 3: L-Homoserine <=> O-Phospho-L-homoserine. ATP + L-Homoserine <=> ADP + O-Phospho-L-homoserine (R01771, EC 2.7.1.39). Catalysed by homoserine kinase: thrB (KQ246_00910).
(7) O-Phospho-L-homoserine <=> L-Cystathionine. Reaction R13363. No gene is listed for this step.
(8) L-Cystathionine <=> L-Homocysteine. L-Cystathionine + H2O <=> L-Homocysteine + Ammonia + Pyruvate (R01286, EC 4.4.1.13). Catalysed by cysteine-S-conjugate beta-lyase: KQ246_07450.
(9) L-Homocysteine <=> L-Methionine. 5-Methyltetrahydrofolate + L-Homocysteine <=> Tetrahydrofolate + L-Methionine (R00946, EC 2.1.1.13). Catalysed by 5-methyltetrahydrofolate--homocysteine methyltransferase: KQ246_01370. Alternatively: 5-Methyltetrahydropteroyltri-L-glutamate + L-Homocysteine <=> Tetrahydropteroyltri-L-glutamate + L-Methionine (R04405, EC 2.1.1.14). Catalysed by 5-methyltetrahydropteroyltriglutamate--homocysteine methyltransferase: KQ246_19845.

Citrate cycle, first carbon oxidation, oxaloacetate => 2-oxoglutarate (module M00010, complete in this genome):
(1) Oxaloacetate + Acetyl-CoA <=> Citrate. Citrate + CoA <=> Acetyl-CoA + H2O + Oxaloacetate (R00351, EC 2.3.3.1, 2.3.3.5). Catalysed by citrate synthase: KQ246_06030; 2-methylcitrate synthase: prpC (KQ246_04895).
(2) Citrate <=> Isocitrate. Citrate <=> cis-Aconitate + H2O (R01325, EC 4.2.1.3). Catalysed by aconitate hydratase 2 / 2-methylisocitrate dehydratase: acnB (KQ246_15305); aconitate hydratase A / 2-methylisocitrate dehydratase: acnA (KQ246_15165). Then: Isocitrate <=> cis-Aconitate + H2O (R01900, EC 4.2.1.3). Catalysed by aconitate hydratase 2 / 2-methylisocitrate dehydratase: acnB; aconitate hydratase A / 2-methylisocitrate dehydratase: acnA. Alternatively: Citrate <=> Isocitrate (R01324, EC 4.2.1.3). Catalysed by aconitate hydratase 2 / 2-methylisocitrate dehydratase: acnB; aconitate hydratase A / 2-methylisocitrate dehydratase: acnA.
(3) Isocitrate <=> 2-Oxoglutarate. Isocitrate + NADP+ <=> Oxalosuccinate + NADPH + H+ (R01899, EC 1.1.1.42). Catalysed by isocitrate dehydrogenase: icd (KQ246_04035). Then: Oxalosuccinate <=> 2-Oxoglutarate + CO2 (R00268, EC 1.1.1.42). Catalysed by isocitrate dehydrogenase: icd. Alternatively: Isocitrate + NADP+ <=> 2-Oxoglutarate + CO2 + NADPH + H+ (R00267, EC 1.1.1.42). Catalysed by isocitrate dehydrogenase: icd. Alternatively: Isocitrate + NAD+ <=> 2-Oxoglutarate + CO2 + NADH + H+ (R00709, EC 1.1.1.41). Catalysed by isocitrate dehydrogenase (NAD+): KQ246_17640.

Shikimate pathway, phosphoenolpyruvate + erythrose-4P => chorismate (module M00022, complete in this genome):
(1) Phosphoenolpyruvate + D-Erythrose 4-phosphate <=> 2-Dehydro-3-deoxy-D-arabino-heptonate 7-phosphate. Phosphoenolpyruvate + D-Erythrose 4-phosphate + H2O <=> 2-Dehydro-3-deoxy-D-arabino-heptonate 7-phosphate + Orthophosphate (R01826, EC 2.5.1.54). Catalysed by 3-deoxy-7-phosphoheptulonate synthase: KQ246_18935.
(2) 2-Dehydro-3-deoxy-D-arabino-heptonate 7-phosphate <=> 3-Dehydroquinate. 2-Dehydro-3-deoxy-D-arabino-heptonate 7-phosphate <=> 3-Dehydroquinate + Orthophosphate (R03083, EC 4.2.3.4). Catalysed by 3-dehydroquinate synthase: aroB (KQ246_16675).
(3) 3-Dehydroquinate <=> 3-Dehydroshikimate. 3-Dehydroquinate <=> 3-Dehydroshikimate + H2O (R03084, EC 4.2.1.10). Catalysed by 3-dehydroquinate dehydratase II: aroQ (KQ246_12835).
(4) 3-Dehydroshikimate <=> Shikimate. Shikimate + NADP+ <=> 3-Dehydroshikimate + NADPH + H+ (R02413, EC 1.1.1.25). Catalysed by shikimate dehydrogenase: aroE (KQ246_14515).
(5) Shikimate <=> Shikimate 3-phosphate. ATP + Shikimate <=> ADP + Shikimate 3-phosphate (R02412, EC 2.7.1.71). Catalysed by shikimate kinase: aroK (KQ246_16670).
(6) Shikimate 3-phosphate <=> 5-O-(1-Carboxyvinyl)-3-phosphoshikimate. Phosphoenolpyruvate + Shikimate 3-phosphate <=> Orthophosphate + 5-O-(1-Carboxyvinyl)-3-phosphoshikimate (R03460, EC 2.5.1.19). Catalysed by 3-phosphoshikimate 1-carboxyvinyltransferase: aroA (KQ246_05925).
(7) 5-O-(1-Carboxyvinyl)-3-phosphoshikimate <=> Chorismate. 5-O-(1-Carboxyvinyl)-3-phosphoshikimate <=> Chorismate + Orthophosphate (R01714, EC 4.2.3.5). Catalysed by chorismate synthase: aroC (KQ246_02450).

Tryptophan biosynthesis, chorismate => tryptophan (module M00023, complete in this genome):
(1) Chorismate <=> Anthranilate. Chorismate + Ammonia <=> Anthranilate + Pyruvate + H2O (R00985, EC 4.1.3.27). Catalysed by anthranilate synthase component I: KQ246_03955; anthranilate synthase component II: KQ246_03950, KQ246_12925. Alternatively: Chorismate + L-Glutamine <=> Anthranilate + Pyruvate + L-Glutamate (R00986, EC 4.1.3.27). Catalysed by anthranilate synthase component I: KQ246_03955; anthranilate synthase component II: KQ246_03950, KQ246_12925.
(2) Anthranilate <=> N-(5-Phospho-D-ribosyl)anthranilate. N-(5-Phospho-D-ribosyl)anthranilate + Diphosphate <=> Anthranilate + 5-Phospho-alpha-D-ribose 1-diphosphate (R01073, EC 2.4.2.18). Catalysed by anthranilate phosphoribosyltransferase: trpD (KQ246_03945).
(3) N-(5-Phospho-D-ribosyl)anthranilate <=> 1-(2-Carboxyphenylamino)-1-deoxy-D-ribulose 5-phosphate (R03509, EC 5.3.1.24). Catalysed by indole-3-glycerol phosphate synthase / phosphoribosylanthranilate isomerase: trpCF (KQ246_03940).
(4) 1-(2-Carboxyphenylamino)-1-deoxy-D-ribulose 5-phosphate <=> Indoleglycerol phosphate. 1-(2-Carboxyphenylamino)-1-deoxy-D-ribulose 5-phosphate <=> Indoleglycerol phosphate + CO2 + H2O (R03508, EC 4.1.1.48). Catalysed by indole-3-glycerol phosphate synthase / phosphoribosylanthranilate isomerase: trpCF.
(5) Indoleglycerol phosphate <=> L-Tryptophan. L-Serine + Indoleglycerol phosphate <=> L-Tryptophan + D-Glyceraldehyde 3-phosphate + H2O (R02722, EC 4.2.1.20). Catalysed by tryptophan synthase alpha chain: trpA (KQ246_03930); tryptophan synthase beta chain: trpB (KQ246_03935).

Glyoxylate cycle (module M00012, complete in this genome):
(1) Acetyl-CoA + Oxaloacetate <=> Citrate. Reaction R00351 (KQ246_06030, prpC), as in step 1 of module M00010.
(2) Citrate <=> cis-Aconitate. Reaction R01325 (acnB, acnA), as in step 2 of module M00010.
(3) cis-Aconitate <=> Isocitrate. Reaction R01900 (acnB, acnA), as in step 2 of module M00010.
(4) Isocitrate <=> Glyoxylate. Isocitrate <=> Succinate + Glyoxylate (R00479, EC 4.1.3.1). Catalysed by isocitrate/methylisocitrate lyase: KQ246_19190.
(5) Acetyl-CoA + Glyoxylate <=> (S)-Malate. (S)-Malate + CoA <=> Acetyl-CoA + H2O + Glyoxylate (R00472, EC 2.3.3.9). Catalysed by malate synthase: KQ246_19185.
(6) (S)-Malate <=> Oxaloacetate. (S)-Malate + NAD+ <=> Oxaloacetate + NADH + H+ (R00342, EC 1.1.1.37). Catalysed by malate dehydrogenase: mdh (KQ246_17425).

Ornithine biosynthesis, glutamate => ornithine (module M00028, complete in this genome):
(1) L-Glutamate <=> N-Acetyl-L-glutamate. Acetyl-CoA + L-Glutamate <=> CoA + N-Acetyl-L-glutamate (R00259, EC 2.3.1.1). Catalysed by amino-acid N-acetyltransferase: argA (KQ246_05985).
(2) N-Acetyl-L-glutamate <=> N-Acetyl-L-glutamate 5-phosphate. ATP + N-Acetyl-L-glutamate <=> ADP + N-Acetyl-L-glutamate 5-phosphate (R02649, EC 2.7.2.8). Catalysed by acetylglutamate kinase: argB (KQ246_11150).
(3) N-Acetyl-L-glutamate 5-phosphate <=> N-Acetyl-L-glutamate 5-semialdehyde. N-Acetyl-L-glutamate 5-semialdehyde + Orthophosphate + NADP+ <=> N-Acetyl-L-glutamate 5-phosphate + NADPH + H+ (R03443, EC 1.2.1.38). Catalysed by N-acetyl-gamma-glutamyl-phosphate reductase: argC (KQ246_11155).
(4) N-Acetyl-L-glutamate 5-semialdehyde <=> N-Acetylornithine. N-Acetylornithine + 2-Oxoglutarate <=> N-Acetyl-L-glutamate 5-semialdehyde + L-Glutamate (R02283, EC 2.6.1.11). Catalysed by acetylornithine/N-succinyldiaminopimelate aminotransferase: KQ246_12915, KQ246_21095.
(5) N-Acetylornithine <=> L-Ornithine. N-Acetylornithine + H2O <=> Acetate + L-Ornithine (R00669, EC 3.5.1.16). Catalysed by acetylornithine deacetylase: argE (KQ246_11160).

Coenzyme A biosynthesis, pantothenate => CoA (module M00120, complete in this genome):
(1) Pantothenate <=> D-4'-Phosphopantothenate. ATP + Pantothenate <=> ADP + D-4'-Phosphopantothenate (R03018, EC 2.7.1.33). Catalysed by type III pantothenate kinase: KQ246_13330.
(2) D-4'-Phosphopantothenate <=> (R)-4'-Phosphopantothenoyl-L-cysteine. CTP + D-4'-Phosphopantothenate + L-Cysteine <=> CMP + Diphosphate + (R)-4'-Phosphopantothenoyl-L-cysteine (R04231, EC 6.3.2.5). Catalysed by phosphopantothenoylcysteine decarboxylase / phosphopantothenate---cysteine ligase: coaBC (KQ246_16990).
(3) (R)-4'-Phosphopantothenoyl-L-cysteine <=> Pantetheine 4'-phosphate. (R)-4'-Phosphopantothenoyl-L-cysteine <=> Pantetheine 4'-phosphate + CO2 (R03269, EC 4.1.1.36). Catalysed by phosphopantothenoylcysteine decarboxylase / phosphopantothenate---cysteine ligase: coaBC.
(4) Pantetheine 4'-phosphate <=> Dephospho-CoA. ATP + Pantetheine 4'-phosphate <=> Diphosphate + Dephospho-CoA (R03035, EC 2.7.7.3). Catalysed by pantetheine-phosphate adenylyltransferase: coaD (KQ246_11105).
(5) Dephospho-CoA <=> CoA. ATP + Dephospho-CoA <=> ADP + CoA (R00130, EC 2.7.1.24). Catalysed by dephospho-CoA kinase: coaE (KQ246_17340).

Biotin biosynthesis, pimeloyl-ACP/CoA => biotin (module M00123, complete in this genome):
(1) Pimeloyl-[acyl-carrier protein] <=> 8-Amino-7-oxononanoate. Pimeloyl-[acyl-carrier protein] + L-Alanine <=> 8-Amino-7-oxononanoate + Acyl-carrier protein + CO2 (R10124, EC 2.3.1.47). Catalysed by 8-amino-7-oxononanoate synthase: KQ246_05325.
(2) New starting compound: Pimeloyl-CoA <=> 8-Amino-7-oxononanoate. Pimeloyl-CoA + L-Alanine <=> 8-Amino-7-oxononanoate + CoA + CO2 (R03210, EC 2.3.1.47). Catalysed by 8-amino-7-oxononanoate synthase: KQ246_05325.
(3) 8-Amino-7-oxononanoate <=> 7,8-Diaminononanoate. S-Adenosyl-L-methionine + 8-Amino-7-oxononanoate <=> S-Adenosyl-4-methylthio-2-oxobutanoate + 7,8-Diaminononanoate (R03231, EC 2.6.1.62). Catalysed by adenosylmethionine---8-amino-7-oxononanoate aminotransferase: bioA (KQ246_05315).
(4) 7,8-Diaminononanoate <=> Dethiobiotin. ATP + 7,8-Diaminononanoate + CO2 <=> ADP + Orthophosphate + Dethiobiotin (R03182, EC 6.3.3.3). Catalysed by dethiobiotin synthetase: bioD (KQ246_05335).
(5) Dethiobiotin <=> Biotin. Dethiobiotin + Sulfur donor + 2 S-Adenosyl-L-methionine + 2 e- + 2 H+ <=> Biotin + 2 L-Methionine + 2 5'-Deoxyadenosine (R01078, EC 2.8.1.6). Catalysed by biotin synthase: bioB (KQ246_05320).

Polyamine biosynthesis, arginine => agmatine => putrescine => spermidine (module M00133, complete in this genome):
(1) L-Arginine <=> Agmatine. L-Arginine <=> Agmatine + CO2 (R00566, EC 4.1.1.19). Catalysed by arginine decarboxylase: KQ246_03380, speA (KQ246_07790), speA (KQ246_15345).
(2) Agmatine <=> Putrescine. Agmatine + H2O <=> Putrescine + Urea (R01157, EC 3.5.3.11). Catalysed by agmatinase: speB (KQ246_07785), KQ246_11585, KQ246_18615.
(3) New starting compound: S-Adenosyl-L-methionine <=> S-Adenosylmethioninamine. S-Adenosyl-L-methionine + H+ <=> S-Adenosylmethioninamine + CO2 (R00178, EC 4.1.1.50). Catalysed by S-adenosylmethionine decarboxylase: speD (KQ246_12890).
(4) S-Adenosylmethioninamine + Putrescine <=> Spermidine. S-Adenosylmethioninamine + Putrescine <=> 5'-Methylthioadenosine + Spermidine (R01920, EC 2.5.1.16). Catalysed by spermidine synthase: KQ246_11755, speE (KQ246_15340), KQ246_19035.

CMP-KDO biosynthesis, ribulose-5P => CMP-KDO (module M00063, complete in this genome):
(1) D-Ribulose 5-phosphate <=> D-Arabinose 5-phosphate. D-Arabinose 5-phosphate <=> D-Ribulose 5-phosphate (R01530, EC 5.3.1.13). Catalysed by arabinose-5-phosphate isomerase: KQ246_16445.
(2) D-Arabinose 5-phosphate <=> 3-Deoxy-D-manno-octulosonate 8-phosphate. 3-Deoxy-D-manno-octulosonate 8-phosphate + Orthophosphate <=> Phosphoenolpyruvate + D-Arabinose 5-phosphate + H2O (R03254, EC 2.5.1.55). Catalysed by 2-dehydro-3-deoxyphosphooctonate aldolase (KDO 8-P synthase): kdsA (KQ246_07830).
(3) 3-Deoxy-D-manno-octulosonate 8-phosphate <=> 3-Deoxy-D-manno-octulosonate. 3-Deoxy-D-manno-octulosonate 8-phosphate + H2O <=> 3-Deoxy-D-manno-octulosonate + Orthophosphate (R03350, EC 3.1.3.45). Catalysed by 3-deoxy-D-manno-octulosonate 8-phosphate phosphatase (KDO 8-P phosphatase): kdsC (KQ246_16440).
(4) 3-Deoxy-D-manno-octulosonate <=> CMP-3-deoxy-D-manno-octulosonate. CTP + 3-Deoxy-D-manno-octulosonate <=> Diphosphate + CMP-3-deoxy-D-manno-octulosonate (R03351, EC 2.7.7.38). Catalysed by 3-deoxy-manno-octulosonate cytidylyltransferase (CMP-KDO synthetase): kdsB (KQ246_06055).

Histidine degradation, histidine => N-formiminoglutamate => glutamate (module M00045, complete in this genome):
(1) L-Histidine <=> Urocanate. L-Histidine <=> Urocanate + Ammonia (R01168, EC 4.3.1.3). Catalysed by histidine ammonia-lyase: hutH (KQ246_18170), KQ246_20950.
(2) Urocanate <=> 4-Imidazolone-5-propanoate. 4-Imidazolone-5-propanoate <=> Urocanate + H2O (R02914, EC 4.2.1.49). Catalysed by urocanate hydratase: KQ246_18175.
(3) 4-Imidazolone-5-propanoate <=> N-Formimino-L-glutamate. 4-Imidazolone-5-propanoate + H2O <=> N-Formimino-L-glutamate (R02288, EC 3.5.2.7). Catalysed by imidazolonepropionase: hutI (KQ246_16555).
(4) N-Formimino-L-glutamate <=> N-Formyl-L-glutamate. Reaction R02286. No gene is listed for this step.
(5) N-Formyl-L-glutamate <=> L-Glutamate. Reaction R00525. No gene is listed for this step.
  Alternative to steps 4-5: N-Formimino-L-glutamate <=> L-Glutamate. N-Formimino-L-glutamate + H2O <=> L-Glutamate + Formamide (R02285, EC 3.5.3.8). Catalysed by formiminoglutamase: KQ246_16565.

Entner-Doudoroff pathway, glucose-6P => glyceraldehyde-3P + pyruvate (module M00008, complete in this genome):
(1) beta-D-Glucose 6-phosphate <=> D-Glucono-1,5-lactone 6-phosphate. Reaction R02736 (zwf), as in step 1 of module M00004.
(2) D-Glucono-1,5-lactone 6-phosphate <=> 6-Phospho-D-gluconate. Reaction R02035 (pgl, KQ246_09935), as in step 2 of module M00004.
(3) 6-Phospho-D-gluconate <=> 2-Dehydro-3-deoxy-6-phospho-D-gluconate. 6-Phospho-D-gluconate <=> 2-Dehydro-3-deoxy-6-phospho-D-gluconate + H2O (R02036, EC 4.2.1.12). Catalysed by phosphogluconate dehydratase: edd (KQ246_06430).
(4) 2-Dehydro-3-deoxy-6-phospho-D-gluconate <=> D-Glyceraldehyde 3-phosphate + Pyruvate (R05605, EC 4.1.2.14). Catalysed by 2-dehydro-3-deoxyphosphogluconate aldolase / (4S)-4-hydroxy-2-oxoglutarate aldolase: eda (KQ246_06425).

Glycine cleavage system (module M00621, complete in this genome):
(1) Glycine + Lipoylprotein <=> [Protein]-S8-aminomethyldihydrolipoyllysine + CO2 (R03425, EC 1.4.4.2). Catalysed by glycine cleavage system P protein (glycine dehydrogenase): gcvP (KQ246_09965).
(2) [Protein]-S8-aminomethyldihydrolipoyllysine + Tetrahydrofolate <=> Dihydrolipoylprotein + 5,10-Methylenetetrahydrofolate + Ammonia (R04125, EC 2.1.2.10). Catalysed by glycine cleavage system T protein (aminomethyltransferase): gcvT (KQ246_09975).
(3) Dihydrolipoylprotein <=> Lipoylprotein. Dihydrolipoylprotein + NAD+ <=> Lipoylprotein + NADH + H+ (R03815, EC 1.8.1.4). Catalysed by dihydrolipoyl dehydrogenase: lpdA (KQ246_17390).
(4) From the substrate of step 2: Glycine + Tetrahydrofolate <=> Ammonia + 5,10-Methylenetetrahydrofolate. Glycine + Tetrahydrofolate + NAD+ <=> 5,10-Methylenetetrahydrofolate + Ammonia + CO2 + NADH + H+ (R01221, EC 1.4.1.27). Catalysed by glycine cleavage system P protein (glycine dehydrogenase): gcvP; dihydrolipoyl dehydrogenase: lpdA; glycine cleavage system T protein (aminomethyltransferase): gcvT; glycine cleavage system H protein: gcvH (KQ246_09970).

Leucine biosynthesis, 2-oxoisovalerate => 2-oxoisocaproate (module M00432, complete in this genome):
(1) 3-Methyl-2-oxobutanoic acid + Acetyl-CoA <=> alpha-Isopropylmalate. alpha-Isopropylmalate + CoA <=> Acetyl-CoA + 3-Methyl-2-oxobutanoic acid + H2O (R01213, EC 2.3.3.13). Catalysed by 2-isopropylmalate synthase: leuA (KQ246_13205).
(2) alpha-Isopropylmalate => (2R,3S)-3-Isopropylmalate. alpha-Isopropylmalate <=> 2-Isopropylmaleate + H2O (R03968, EC 4.2.1.33). Catalysed by 3-isopropylmalate/(R)-2-methylmalate dehydratase large subunit: leuC (KQ246_13195); 3-isopropylmalate/(R)-2-methylmalate dehydratase small subunit: leuD (KQ246_13190). Then: (2R,3S)-3-Isopropylmalate <=> 2-Isopropylmaleate + H2O (R04001, EC 4.2.1.33). Catalysed by 3-isopropylmalate/(R)-2-methylmalate dehydratase large subunit: leuC; 3-isopropylmalate/(R)-2-methylmalate dehydratase small subunit: leuD.
(3) (2R,3S)-3-Isopropylmalate <=> 4-Methyl-2-oxopentanoate. (2R,3S)-3-Isopropylmalate + NAD+ <=> (2S)-2-Isopropyl-3-oxosuccinate + NADH + H+ (R04426, EC 1.1.1.85). Catalysed by 3-isopropylmalate dehydrogenase: leuB (KQ246_13200). Then: 4-Methyl-2-oxopentanoate + CO2 <=> (2S)-2-Isopropyl-3-oxosuccinate (R01652). Non-enzymatic.

Fatty acid biosynthesis, initiation (module M00082, complete in this genome):
(1) Acetyl-CoA <=> Malonyl-CoA. ATP + Acetyl-CoA + HCO3- <=> ADP + Orthophosphate + Malonyl-CoA (R00742, EC 6.4.1.2). Catalysed by acetyl-CoA carboxylase, biotin carboxylase subunit: accC (KQ246_12825); acetyl-CoA carboxylase carboxyl transferase subunit alpha: accA (KQ246_08675); acetyl-CoA carboxylase carboxyl transferase subunit beta: accD (KQ246_02635); acetyl-CoA carboxylase biotin carboxyl carrier protein: accB (KQ246_12830).
(2) Malonyl-CoA <=> Malonyl-[acyl-carrier protein]. Malonyl-CoA + Acyl-carrier protein <=> CoA + Malonyl-[acyl-carrier protein] (R01626, EC 2.3.1.39). Catalysed by [acyl-carrier-protein] S-malonyltransferase: fabD (KQ246_04820).
(3) From the substrate of step 1: Acetyl-CoA <=> Acetyl-[acyl-carrier protein]. Reaction R01624. No gene is listed for this step.
(4) Acetyl-[acyl-carrier protein] + Malonyl-[acyl-carrier protein] <=> Acetoacetyl-[acp]. Acetyl-[acyl-carrier protein] + Malonyl-[acyl-carrier protein] <=> Acetoacetyl-[acp] + CO2 + Acyl-carrier protein (R04355, EC 2.3.1.179). Catalysed by 3-oxoacyl-[acyl-carrier-protein] synthase II: KQ246_20995.
  Alternative to steps 3-4: Acetyl-CoA + Malonyl-[acyl-carrier protein] <=> Acetoacetyl-[acp]. Acetyl-CoA + Malonyl-[acyl-carrier protein] <=> Acetoacetyl-[acp] + CoA + CO2 (R10707, EC 2.3.1.180). Catalysed by 3-oxoacyl-[acyl-carrier-protein] synthase III: KQ246_18425; acetoacetyl-[acyl-carrier protein] synthase: KQ246_06325.

Lipoic acid biosynthesis, plants and bacteria, octanoyl-ACP => dihydrolipoyl-E2/H (module M00881, complete in this genome):
(1) Octanoyl-[acp] <=> [Lipoyl-carrier protein E2]-N6-octanoyl-L-lysine. Octanoyl-[acp] + Lipoyl-carrier protein E2 <=> [Lipoyl-carrier protein E2]-N6-octanoyl-L-lysine + Acyl-carrier protein (R12427, EC 2.3.1.181). Catalysed by lipoyl(octanoyl) transferase: lipB (KQ246_08050).
